# Metabolic pathways - Sphingomonas sp. NIC1 (part 4 of 7)
KEGG pathway snj01100
Organism: Sphingomonas sp. NIC1 (Prokaryotes > Bacteria > Alphaproteobacteria > Sphingomonas)
The steps and any description are KEGG's general ones. This genome's genes are matched to them by orthology.

## PreQ1 biosynthesis, GTP => 7-Aminomethyl-7-deazaguanine (module M00988, partly present)
Step 6: 6-Carboxy-5,6,7,8-tetrahydropterin <=> 7-Carboxy-7-carbaguanine. 6-Carboxy-5,6,7,8-tetrahydropterin <=> 7-Carboxy-7-carbaguanine + Ammonia (R10002, EC 4.3.99.3). Catalysed by 7-carboxy-7-deazaguanine synthase: A7E77_05195.
Step 7: 7-Carboxy-7-carbaguanine <=> 7-Cyano-7-carbaguanine. 2 ATP + Ammonia + 7-Carboxy-7-carbaguanine <=> 2 AMP + 2 Diphosphate + 7-Cyano-7-carbaguanine (R09978, EC 6.3.4.20). Catalysed by 7-cyano-7-deazaguanine synthase: A7E77_05200.
Step 8: 7-Cyano-7-carbaguanine <=> 7-Aminomethyl-7-carbaguanine. 7-Aminomethyl-7-carbaguanine + 2 NADP+ <=> 7-Cyano-7-carbaguanine + 2 NADPH + 2 H+ (R07605, EC 1.7.1.13). Catalysed by 7-cyano-7-deazaguanine reductase: A7E77_09780.

## De novo pyrimidine biosynthesis, glutamine (+ PRPP) => UMP (module M00051, partly present)
Step 1: L-Glutamine <=> Carbamoyl phosphate. 2 ATP + L-Glutamine + HCO3- + H2O <=> 2 ADP + Orthophosphate + L-Glutamate + Carbamoyl phosphate (R00575, EC 6.3.5.5). Catalysed by carbamoyl-phosphate synthase large subunit: A7E77_11765; carbamoyl-phosphate synthase small subunit: A7E77_11760.
Step 2: Carbamoyl phosphate <=> N-Carbamoyl-L-aspartate. Carbamoyl phosphate + L-Aspartate <=> Orthophosphate + N-Carbamoyl-L-aspartate (R01397, EC 2.1.3.2). Catalysed by aspartate carbamoyltransferase catalytic subunit: A7E77_13215.
Step 3: N-Carbamoyl-L-aspartate <=> (S)-Dihydroorotate. (S)-Dihydroorotate + H2O <=> N-Carbamoyl-L-aspartate (R01993, EC 3.5.2.3). Catalysed by dihydroorotase: A7E77_05515, A7E77_13210.
Step 4: (S)-Dihydroorotate <=> Orotate. (S)-Dihydroorotate + Quinone <=> Orotate + Hydroquinone (R01868, EC 1.3.5.2). Catalysed by dihydroorotate dehydrogenase: A7E77_13115.
Step 5: Orotate + 5-Phospho-alpha-D-ribose 1-diphosphate <=> Orotidine 5'-phosphate. Orotidine 5'-phosphate + Diphosphate <=> Orotate + 5-Phospho-alpha-D-ribose 1-diphosphate (R01870, EC 2.4.2.10). Catalysed by orotate phosphoribosyltransferase: A7E77_07965.
Step 6: Orotidine 5'-phosphate <=> UMP. Orotidine 5'-phosphate <=> UMP + CO2 (R00965, EC 4.1.1.23). Catalysed by orotidine-5'-phosphate decarboxylase: A7E77_14130.

## Ubiquinone biosynthesis, prokaryotes, chorismate (+ polyprenyl-PP) => ubiquinol (module M00117, partly present)
Step 1: Chorismate <=> 4-Hydroxybenzoate. Reaction R01302. No gene is listed for this step.
Step 2: 4-Hydroxybenzoate + all-trans-Polyprenyl diphosphate <=> 4-Hydroxy-3-polyprenylbenzoate. all-trans-Polyprenyl diphosphate + 4-Hydroxybenzoate <=> 4-Hydroxy-3-polyprenylbenzoate + Diphosphate (R05000, EC 2.5.1.39). Catalysed by 4-hydroxybenzoate polyprenyltransferase: A7E77_14790.
Step 3: 4-Hydroxy-3-polyprenylbenzoate <=> 2-Polyprenylphenol. Reaction R04985. No gene is listed for this step.
Step 4: 2-Polyprenylphenol <=> 2-Polyprenyl-6-hydroxyphenol. Reaction R08768. No gene is listed for this step.
Step 5: 2-Polyprenyl-6-hydroxyphenol <=> 2-Polyprenyl-6-methoxyphenol. 2-Polyprenyl-6-hydroxyphenol + S-Adenosyl-L-methionine <=> 2-Polyprenyl-6-methoxyphenol + S-Adenosyl-L-homocysteine (R08769, EC 2.1.1.222). Catalysed by 2-polyprenyl-6-hydroxyphenyl methylase / 3-demethylubiquinone-9 3-methyltransferase: A7E77_08020.
Step 6: 2-Polyprenyl-6-methoxyphenol <=> 2-Methoxy-6-all-trans-polyprenyl-1,4-benzoquinol. 2-Polyprenyl-6-methoxyphenol + Oxygen <=> 2-Methoxy-6-all-trans-polyprenyl-1,4-benzoquinol + H2O (R12658, EC 1.14.13.-). Catalysed by 2-octaprenyl-6-methoxyphenol hydroxylase: A7E77_07720.
Step 7: 2-Methoxy-6-all-trans-polyprenyl-1,4-benzoquinol <=> 5-Methoxy-2-methyl-3-(all-trans-polyprenyl)benzene-1,4-diol. S-Adenosyl-L-methionine + 2-Methoxy-6-all-trans-polyprenyl-1,4-benzoquinol <=> S-Adenosyl-L-homocysteine + 5-Methoxy-2-methyl-3-(all-trans-polyprenyl)benzene-1,4-diol (R09737, EC 2.1.1.201). Catalysed by demethylmenaquinone methyltransferase / 2-methoxy-6-polyprenyl-1,4-benzoquinol methylase: ubiE (A7E77_13280).
Step 8: 5-Methoxy-2-methyl-3-(all-trans-polyprenyl)benzene-1,4-diol <=> 3-Demethylubiquinol. 5-Methoxy-2-methyl-3-(all-trans-polyprenyl)benzene-1,4-diol + Reduced acceptor + Oxygen <=> 3-Demethylubiquinol + Acceptor + H2O (R12067, EC 1.14.99.60). Catalysed by 3-demethoxyubiquinol 3-hydroxylase: A7E77_06320.
Step 9: 3-Demethylubiquinol <=> Ubiquinol. S-Adenosyl-L-methionine + 3-Demethylubiquinol <=> S-Adenosyl-L-homocysteine + Ubiquinol (R12657, EC 2.1.1.64). Catalysed by 2-polyprenyl-6-hydroxyphenyl methylase / 3-demethylubiquinone-9 3-methyltransferase: A7E77_08020.

## Siroheme biosynthesis, glutamyl-tRNA => siroheme (module M00846, partly present)
Step 1: L-Glutamyl-tRNA(Glu) <=> (S)-4-Amino-5-oxopentanoate. Reaction R04109. No gene is listed for this step.
Step 2: (S)-4-Amino-5-oxopentanoate <=> 5-Aminolevulinate. Reaction R02272. No gene is listed for this step.
Step 3: 5-Aminolevulinate <=> Porphobilinogen. Reaction R00036 (A7E77_15625), as in step 4 of module M00121.
Step 4: Porphobilinogen <=> Hydroxymethylbilane. Reaction R00084 (A7E77_06765), as in step 5 of module M00121.
Step 5: Hydroxymethylbilane <=> Uroporphyrinogen III. Reaction R03165 (A7E77_06770), as in step 6 of module M00121.
Step 6: Uroporphyrinogen III <=> Precorrin 2. 2 S-Adenosyl-L-methionine + Uroporphyrinogen III <=> 2 S-Adenosyl-L-homocysteine + Precorrin 2 (R03194, EC 2.1.1.107). Catalysed by uroporphyrin-III C-methyltransferase / precorrin-2 dehydrogenase / sirohydrochlorin ferrochelatase: A7E77_05925; uroporphyrin-III C-methyltransferase: A7E77_01610, A7E77_16985.
Step 7: Precorrin 2 <=> Sirohydrochlorin. Precorrin 2 + NAD+ <=> Sirohydrochlorin + NADH + H+ (R03947, EC 1.3.1.76). Catalysed by uroporphyrin-III C-methyltransferase / precorrin-2 dehydrogenase / sirohydrochlorin ferrochelatase: A7E77_05925.
Step 8: Sirohydrochlorin <=> Siroheme. Siroheme + 2 H+ <=> Fe2+ + Sirohydrochlorin (R02864, EC 4.99.1.4). Catalysed by uroporphyrin-III C-methyltransferase / precorrin-2 dehydrogenase / sirohydrochlorin ferrochelatase: A7E77_05925.

## Thiamine biosynthesis, prokaryotes, AIR (+ DXP/tyrosine) => TMP/TPP (module M00127, partly present)
Step 1: Sulfur-carrier protein <=> Adenylyl-[sulfur-carrier protein]. Reaction R07459. No gene is listed for this step.
Step 2: Adenylyl-[sulfur-carrier protein] <=> Thiocarboxy-[sulfur-carrier protein]. Reaction R07461. No gene is listed for this step.
Step 3: New starting compound: L-Tyrosine <=> Iminoglycine. Reaction R10246. No gene is listed for this step.
Step 4: 1-Deoxy-D-xylulose 5-phosphate + Iminoglycine + Thiocarboxy-[sulfur-carrier protein] <=> 2-[(2R,5Z)-2-Carboxy-4-methylthiazol-5(2H)-ylidene]ethyl phosphate. 1-Deoxy-D-xylulose 5-phosphate + Iminoglycine + Thiocarboxy-[sulfur-carrier protein] <=> 2-[(2R,5Z)-2-Carboxy-4-methylthiazol-5(2H)-ylidene]ethyl phosphate + Sulfur-carrier protein + 2 H2O (R10247, EC 2.8.1.10). Catalysed by thiazole synthase: A7E77_10125.
Step 5: 2-[(2R,5Z)-2-Carboxy-4-methylthiazol-5(2H)-ylidene]ethyl phosphate <=> 2-(2-Carboxy-4-methylthiazol-5-yl)ethyl phosphate. Reaction R09977. No gene is listed for this step.
Step 6: New starting compound: Aminoimidazole ribotide <=> 4-Amino-2-methyl-5-(phosphooxymethyl)pyrimidine. Aminoimidazole ribotide + S-Adenosyl-L-methionine <=> 4-Amino-2-methyl-5-(phosphooxymethyl)pyrimidine + 5'-Deoxyadenosine + L-Methionine + Formate + CO (R03472, EC 4.1.99.17). Catalysed by phosphomethylpyrimidine synthase: A7E77_06830.
Step 7: 4-Amino-2-methyl-5-(phosphooxymethyl)pyrimidine <=> 4-Amino-5-hydroxymethyl-2-methylpyrimidine diphosphate. ATP + 4-Amino-2-methyl-5-(phosphooxymethyl)pyrimidine <=> ADP + 4-Amino-5-hydroxymethyl-2-methylpyrimidine diphosphate (R04509, EC 2.7.4.7). Catalysed by hydroxymethylpyrimidine/phosphomethylpyrimidine kinase: A7E77_05765.
Step 8: 4-Amino-5-hydroxymethyl-2-methylpyrimidine diphosphate + 2-(2-Carboxy-4-methylthiazol-5-yl)ethyl phosphate <=> Thiamin monophosphate. 4-Amino-5-hydroxymethyl-2-methylpyrimidine diphosphate + 2-(2-Carboxy-4-methylthiazol-5-yl)ethyl phosphate <=> Thiamin monophosphate + Diphosphate + CO2 (R10712, EC 2.5.1.3). Catalysed by thiamine-phosphate pyrophosphorylase: A7E77_01195, A7E77_07530.
Step 9: Thiamin monophosphate <=> Thiamin diphosphate. ATP + Thiamin monophosphate <=> ADP + Thiamin diphosphate (R00617, EC 2.7.4.16). Catalysed by thiamine-monophosphate kinase: A7E77_10735.

## Tyrosine degradation, tyrosine => homogentisate (module M00044, partly present)
Step 1: L-Tyrosine <=> 3-(4-Hydroxyphenyl)pyruvate. L-Tyrosine + 2-Oxoglutarate <=> 3-(4-Hydroxyphenyl)pyruvate + L-Glutamate (R00734, EC 2.6.1.1, 2.6.1.9). Catalysed by aspartate aminotransferase: A7E77_08345; histidinol-phosphate aminotransferase: A7E77_07430.
Step 2: 3-(4-Hydroxyphenyl)pyruvate <=> Homogentisate. 3-(4-Hydroxyphenyl)pyruvate + Oxygen <=> Homogentisate + CO2 (R02521, EC 1.13.11.27). Catalysed by 4-hydroxyphenylpyruvate dioxygenase: A7E77_06135.
Step 3: Homogentisate <=> 4-Maleylacetoacetate. Homogentisate + Oxygen <=> 4-Maleylacetoacetate (R02519, EC 1.13.11.5). Catalysed by homogentisate 1,2-dioxygenase: A7E77_06140.
Step 4: 4-Maleylacetoacetate <=> 4-Fumarylacetoacetate (R03181, EC 5.2.1.2). Catalysed by maleylacetoacetate isomerase: A7E77_06145.
Step 5: 4-Fumarylacetoacetate <=> Acetoacetate + Fumarate. Acetoacetate + Fumarate <=> 4-Fumarylacetoacetate + H2O (R01364, EC 3.7.1.2). Catalysed by fumarylacetoacetate (FAA) hydrolase: A7E77_10440.

## Pyridoxal phosphate biosynthesis, erythrose-4P => pyridoxal-P (module M00124, partly present)
Step 1: D-Erythrose 4-phosphate <=> 4-Phospho-D-erythronate. Reaction R01825. No gene is listed for this step.
Step 2: 4-Phospho-D-erythronate <=> 2-Oxo-3-hydroxy-4-phosphobutanoate. Reaction R04210. No gene is listed for this step.
Step 3: 2-Oxo-3-hydroxy-4-phosphobutanoate <=> O-Phospho-4-hydroxy-L-threonine. O-Phospho-4-hydroxy-L-threonine + 2-Oxoglutarate <=> 2-Oxo-3-hydroxy-4-phosphobutanoate + L-Glutamate (R05085, EC 2.6.1.52). Catalysed by phosphoserine aminotransferase: A7E77_04830.
Step 4: O-Phospho-4-hydroxy-L-threonine <=> 2-Amino-3-oxo-4-phosphonooxybutyrate. O-Phospho-4-hydroxy-L-threonine + NAD+ <=> 2-Amino-3-oxo-4-phosphonooxybutyrate + NADH + H+ (R05681, EC 1.1.1.262). Catalysed by 4-hydroxythreonine-4-phosphate dehydrogenase: A7E77_15165.
Step 5: 2-Amino-3-oxo-4-phosphonooxybutyrate <=> 3-Amino-2-oxopropyl phosphate. 2-Amino-3-oxo-4-phosphonooxybutyrate <=> 3-Amino-2-oxopropyl phosphate + CO2 (R07406, EC 1.1.1.262). Catalysed by 4-hydroxythreonine-4-phosphate dehydrogenase: A7E77_15165.
Step 6: 3-Amino-2-oxopropyl phosphate <=> Pyridoxine phosphate. 3-Amino-2-oxopropyl phosphate + 1-Deoxy-D-xylulose 5-phosphate <=> Pyridoxine phosphate + Orthophosphate + 2 H2O (R05838, EC 2.6.99.2). Catalysed by pyridoxine 5-phosphate synthase: A7E77_07970.
Step 7: Pyridoxine phosphate <=> Pyridoxal phosphate. Pyridoxine phosphate + Oxygen <=> Hydrogen peroxide + Pyridoxal phosphate (R00278, EC 1.4.3.5). Catalysed by pyridoxamine 5'-phosphate oxidase: A7E77_04755.

## Betaine degradation, bacteria, betaine => pyruvate (module M00975, partly present)
Step 1: Betaine <=> N,N-Dimethylglycine. Betaine + NADH + H+ + Oxygen <=> N,N-Dimethylglycine + NAD+ + Formaldehyde + H2O (R13016, EC 1.14.13.251). Catalysed by glycine betaine monooxygenase A: A7E77_00730; glycine betaine monooxygenase B: A7E77_00725.
Step 2: N,N-Dimethylglycine <=> Sarcosine. Reaction R01564 or R01565 or R13028. No gene is listed for this step.
Step 3: Sarcosine <=> Glycine. Sarcosine + H2O + Oxygen <=> Glycine + Formaldehyde + Hydrogen peroxide (R00610, EC 1.5.3.1). Catalysed by sarcosine oxidase, subunit alpha: A7E77_00785; sarcosine oxidase, subunit beta: A7E77_00795; sarcosine oxidase, subunit delta: A7E77_00790; sarcosine oxidase, subunit gamma: A7E77_00780. Alternatively: Sarcosine + Tetrahydrofolate + Oxygen <=> Glycine + 5,10-Methylenetetrahydrofolate + Hydrogen peroxide (R12967, EC 1.5.3.24). Catalysed by sarcosine oxidase, subunit alpha: A7E77_00785; sarcosine oxidase, subunit beta: A7E77_00795; sarcosine oxidase, subunit delta: A7E77_00790; sarcosine oxidase, subunit gamma: A7E77_00780.
Step 4: Glycine <=> L-Serine. 5,10-Methylenetetrahydrofolate + Glycine + H2O <=> Tetrahydrofolate + L-Serine (R00945, EC 2.1.2.1). Catalysed by glycine hydroxymethyltransferase: glyA (A7E77_00800), glyA (A7E77_08615).
Step 5: L-Serine <=> Pyruvate. L-Serine <=> Pyruvate + Ammonia (R00220, EC 4.3.1.17, 4.3.1.19). Catalysed by L-serine dehydratase: A7E77_00775; threonine dehydratase: A7E77_10290, A7E77_12335.

## NAD biosynthesis, tryptophan => quinolinate => NAD (module M00912, partly present)
Step 1: L-Tryptophan <=> L-Formylkynurenine. L-Tryptophan + Oxygen <=> L-Formylkynurenine (R00678, EC 1.13.11.11). Catalysed by tryptophan 2,3-dioxygenase: A7E77_11050.
Step 2: L-Formylkynurenine <=> L-Kynurenine. Reaction R01959. No gene is listed for this step.
Step 3: L-Kynurenine <=> 3-Hydroxy-L-kynurenine. Reaction R01960. No gene is listed for this step.
Step 4: 3-Hydroxy-L-kynurenine <=> 3-Hydroxyanthranilate. 3-Hydroxy-L-kynurenine + H2O <=> 3-Hydroxyanthranilate + L-Alanine (R02668, EC 3.7.1.3). Catalysed by kynureninase: A7E77_02385.
Step 5: 3-Hydroxyanthranilate <=> 2-Amino-3-carboxymuconate semialdehyde. Reaction R02665. No gene is listed for this step.
Step 6: 2-Amino-3-carboxymuconate semialdehyde <=> Quinolinate. Quinolinate + H2O <=> 2-Amino-3-carboxymuconate semialdehyde (R04293). Non-enzymatic.
Step 7: Quinolinate <=> Nicotinate D-ribonucleotide. Reaction R03348 (A7E77_12980), as in step 3 of module M00115.
Step 8: Nicotinate D-ribonucleotide <=> Deamino-NAD+. Reaction R03005 (A7E77_06350), as in step 4 of module M00115.
Step 9: Deamino-NAD+ <=> NAD+. Reaction R00257 (A7E77_02170), as in step 5 of module M00115.

## Methylcitrate cycle (module M00982, partly present)
Step 1: Oxaloacetate + Propanoyl-CoA <=> 2-Methylcitrate. Reaction R00931. No gene is listed for this step.
Step 2: 2-Methylcitrate <=> 2-Methyl-trans-aconitate. Reaction R11263. No gene is listed for this step.
Step 3: 2-Methyl-trans-aconitate <=> (Z)-But-2-ene-1,2,3-tricarboxylate. Reaction R11264. No gene is listed for this step.
Step 4: (Z)-But-2-ene-1,2,3-tricarboxylate <=> (2S,3R)-3-Hydroxybutane-1,2,3-tricarboxylate. (2S,3R)-3-Hydroxybutane-1,2,3-tricarboxylate <=> (Z)-But-2-ene-1,2,3-tricarboxylate + H2O (R04425, EC 4.2.1.99). Catalysed by aconitate hydratase A / 2-methylisocitrate dehydratase: A7E77_09990.
Step 5: (2S,3R)-3-Hydroxybutane-1,2,3-tricarboxylate <=> Succinate. (2S,3R)-3-Hydroxybutane-1,2,3-tricarboxylate <=> Pyruvate + Succinate (R00409, EC 4.1.3.30). Catalysed by isocitrate/methylisocitrate lyase: A7E77_10180.
Step 6: Succinate <=> Fumarate. Reaction R02164 (A7E77_03805, A7E77_14545, A7E77_03815, A7E77_03810), as in step 8 of module M00009.
Step 7: Fumarate <=> (S)-Malate. Reaction R01082 (A7E77_03010, A7E77_02005), as in step 9 of module M00009.
Step 8: (S)-Malate <=> Oxaloacetate. Reaction R00342 (A7E77_14565), as in step 6 of module M00012.

## Galactonate degradation, De Ley-Doudoroff pathway, galactonate => glycerate-3P (module M00552, partly present)
Step 1: D-Galactonate <=> 2-Dehydro-3-deoxy-D-galactonate. Reaction R03033. No gene is listed for this step.
Step 2: 2-Dehydro-3-deoxy-D-galactonate <=> 2-Dehydro-3-deoxy-6-phospho-D-galactonate. ATP + 2-Dehydro-3-deoxy-D-galactonate <=> ADP + 2-Dehydro-3-deoxy-6-phospho-D-galactonate (R03387, EC 2.7.1.58). Catalysed by 2-dehydro-3-deoxygalactonokinase: A7E77_05045.
Step 3: 2-Dehydro-3-deoxy-6-phospho-D-galactonate <=> D-Glyceraldehyde 3-phosphate. 2-Dehydro-3-deoxy-6-phospho-D-galactonate <=> Pyruvate + D-Glyceraldehyde 3-phosphate (R01064, EC 4.1.2.21). Catalysed by 2-dehydro-3-deoxyphosphogalactonate aldolase: A7E77_05040.
Step 4: D-Glyceraldehyde 3-phosphate <=> 3-Phospho-D-glyceroyl phosphate. Reaction R01061 (A7E77_01230), as in step 5 of module M00003.
Step 5: 3-Phospho-D-glyceroyl phosphate <=> 3-Phospho-D-glycerate. Reaction R01512 (pgk), as in step 4 of module M00003.

## Nicotinate degradation, nicotinate => fumarate (module M00622, partly present)
Step 1: Nicotinate <=> 6-Hydroxynicotinate. Reaction R09473. No gene is listed for this step.
Step 2: 6-Hydroxynicotinate <=> 2,5-Dihydroxypyridine. Reaction R08764. No gene is listed for this step.
Step 3: 2,5-Dihydroxypyridine <=> N-Formylmaleamic acid. 2,5-Dihydroxypyridine + Oxygen <=> N-Formylmaleamic acid (R09125, EC 1.13.11.9). Catalysed by 2,5-dihydroxypyridine 5,6-dioxygenase: A7E77_04545.
Step 4: N-Formylmaleamic acid <=> Maleamate. N-Formylmaleamic acid + H2O <=> Maleamate + Formate (R09126, EC 3.5.1.106). Catalysed by N-formylmaleamate deformylase: A7E77_04540.
Step 5: Maleamate <=> Maleic acid. Maleic acid + Ammonia <=> Maleamate + H2O (R03540, EC 3.5.1.107). Catalysed by maleamate amidohydrolase: A7E77_04550.
Step 6: Maleic acid <=> Fumarate (R01087, EC 5.2.1.1). Catalysed by maleate isomerase: A7E77_04535.

## Adenine ribonucleotide degradation, AMP => Urate (module M00958, partly present)
Step 1: AMP <=> IMP. Reaction R00181. No gene is listed for this step.
Step 2: IMP <=> Inosine. Reaction R01126. No gene is listed for this step.
Step 3: From the substrate of step 1: AMP <=> Adenosine. Reaction R00183. No gene is listed for this step.
Step 4: Adenosine <=> Inosine. Adenosine + H2O <=> Inosine + Ammonia (R01560, EC 3.5.4.4). Catalysed by purine-nucleoside/S-methyl-5'-thioadenosine phosphorylase / adenosine deaminase: A7E77_06565.
Step 5: Inosine <=> Hypoxanthine. Inosine + Orthophosphate <=> Hypoxanthine + alpha-D-Ribose 1-phosphate (R01863, EC 2.4.2.1). Catalysed by purine-nucleoside/S-methyl-5'-thioadenosine phosphorylase / adenosine deaminase: A7E77_06565.
Step 6: Hypoxanthine <=> Xanthine. Hypoxanthine + NAD+ + H2O <=> Xanthine + NADH + H+ (R01768, EC 1.17.1.4). Catalysed by xanthine dehydrogenase YagR molybdenum-binding subunit: A7E77_03875, A7E77_03880, A7E77_14450; xanthine dehydrogenase YagS FAD-binding subunit: A7E77_03870, A7E77_14455; xanthine dehydrogenase YagT iron-sulfur-binding subunit: A7E77_03865, A7E77_14460.
Step 7: Xanthine <=> Urate. Xanthine + NAD+ + H2O <=> Urate + NADH + H+ (R02103, EC 1.17.1.4). Catalysed by xanthine dehydrogenase YagR molybdenum-binding subunit: A7E77_03875, A7E77_03880, A7E77_14450; xanthine dehydrogenase YagS FAD-binding subunit: A7E77_03870, A7E77_14455; xanthine dehydrogenase YagT iron-sulfur-binding subunit: A7E77_03865, A7E77_14460.

## Phenylalanine biosynthesis, chorismate => phenylpyruvate => phenylalanine (module M00024, partly present)
Step 1: Chorismate <=> Prephenate (R01715, EC 5.4.99.5). Catalysed by chorismate mutase: A7E77_10620.
Step 2: Prephenate <=> Phenylpyruvate. Prephenate <=> Phenylpyruvate + H2O + CO2 (R01373, EC 4.2.1.51). Catalysed by prephenate dehydratase: A7E77_04860.
Step 3: Phenylpyruvate <=> L-Phenylalanine. L-Phenylalanine + 2-Oxoglutarate <=> Phenylpyruvate + L-Glutamate (R00694, EC 2.6.1.1, 2.6.1.9). Catalysed by aspartate aminotransferase: A7E77_08345; histidinol-phosphate aminotransferase: A7E77_07430.

## Methionine degradation (module M00035, partly present)
Step 1: L-Methionine <=> S-Adenosyl-L-methionine. Orthophosphate + Diphosphate + S-Adenosyl-L-methionine <=> ATP + L-Methionine + H2O (R00177, EC 2.5.1.6). Catalysed by S-adenosylmethionine synthetase: A7E77_03470.
Step 2: S-Adenosyl-L-methionine <=> S-Adenosyl-L-homocysteine. S-Adenosyl-L-methionine + DNA cytosine <=> S-Adenosyl-L-homocysteine + 5-Methylcytosine in DNA (R04858, EC 2.1.1.37). Catalysed by DNA (cytosine-5)-methyltransferase 1: A7E77_10545.
Step 3: S-Adenosyl-L-homocysteine <=> L-Homocysteine. S-Adenosyl-L-homocysteine + H2O <=> Adenosine + L-Homocysteine (R00192, EC 3.13.2.1). Catalysed by adenosylhomocysteinase: A7E77_13960.
Step 4: L-Serine + L-Homocysteine <=> L-Cystathionine. Reaction R01290. No gene is listed for this step.

## C1-unit interconversion, prokaryotes (module M00140, partly present)
Step 1: Tetrahydrofolate <=> 5,10-Methylenetetrahydrofolate. Reaction R00945 (glyA), as in step 4 of module M00975.
Step 2: 5,10-Methylenetetrahydrofolate <=> 5,10-Methenyltetrahydrofolate. 5,10-Methylenetetrahydrofolate + NADP+ <=> 5,10-Methenyltetrahydrofolate + NADPH (R01220, EC 1.5.1.5). Catalysed by methylenetetrahydrofolate dehydrogenase (NADP+) / methenyltetrahydrofolate cyclohydrolase: A7E77_06910.
Step 3: 5,10-Methenyltetrahydrofolate <=> 10-Formyltetrahydrofolate. 5,10-Methenyltetrahydrofolate + H2O <=> 10-Formyltetrahydrofolate + H+ (R01655, EC 3.5.4.9). Catalysed by methylenetetrahydrofolate dehydrogenase (NADP+) / methenyltetrahydrofolate cyclohydrolase: A7E77_06910.
Step 4: 10-Formyltetrahydrofolate <=> Tetrahydrofolate. Reaction R00943. No gene is listed for this step.

## Pantothenate biosynthesis, valine/L-aspartate => pantothenate (module M00119, partly present)
Step 1: L-Valine <=> 3-Methyl-2-oxobutanoic acid. Reaction R01214 (A7E77_11360), as in step 5 of module M00019.
Step 2: 3-Methyl-2-oxobutanoic acid <=> 2-Dehydropantoate. 5,10-Methylenetetrahydrofolate + 3-Methyl-2-oxobutanoic acid + H2O <=> Tetrahydrofolate + 2-Dehydropantoate (R01226, EC 2.1.2.11). Catalysed by 3-methyl-2-oxobutanoate hydroxymethyltransferase: A7E77_01735.
Step 3: 2-Dehydropantoate <=> (R)-Pantoate. Reaction R02472. No gene is listed for this step.
Step 4: New starting compound: L-Aspartate <=> beta-Alanine. Reaction R00489. No gene is listed for this step.
Step 5: (R)-Pantoate + beta-Alanine <=> Pantothenate. ATP + (R)-Pantoate + beta-Alanine <=> AMP + Diphosphate + Pantothenate (R02473, EC 6.3.2.1). Catalysed by pantoate--beta-alanine ligase: A7E77_08565.

## C4-dicarboxylic acid cycle, phosphoenolpyruvate carboxykinase type (module M00170, partly present)
Step 1: Phosphoenolpyruvate <=> Oxaloacetate. Orthophosphate + Oxaloacetate <=> H2O + Phosphoenolpyruvate + CO2 (R00345, EC 4.1.1.31). Catalysed by phosphoenolpyruvate carboxylase: A7E77_06995.
Step 2: Oxaloacetate <=> L-Aspartate. L-Aspartate + 2-Oxoglutarate <=> Oxaloacetate + L-Glutamate (R00355, EC 2.6.1.1). Catalysed by aspartate aminotransferase: A7E77_08345.
Step 3: L-Aspartate <=> Oxaloacetate. Reaction R00355 (A7E77_08345), as in step 2 of module M00170.
Step 4: Oxaloacetate <=> Phosphoenolpyruvate. Reaction R00341 (A7E77_15215), as in step 1 of module M00003.

## Isoleucine biosynthesis, pyruvate => 2-oxobutanoate (module M00535, partly present)
Step 1: Pyruvate <=> (R)-2-Methylmalate. Reaction R07399. No gene is listed for this step.
Step 2: (R)-2-Methylmalate <=> 2-Methylmaleate. (R)-2-Methylmalate <=> 2-Methylmaleate + H2O (R03896, EC 4.2.1.35). Catalysed by 3-isopropylmalate/(R)-2-methylmalate dehydratase large subunit: A7E77_12925; 3-isopropylmalate/(R)-2-methylmalate dehydratase small subunit: A7E77_12930.
Step 3: 2-Methylmaleate <=> D-erythro-3-Methylmalate. 2-Methylmaleate + H2O <=> D-erythro-3-Methylmalate (R03898, EC 4.2.1.35). Catalysed by 3-isopropylmalate/(R)-2-methylmalate dehydratase large subunit: A7E77_12925; 3-isopropylmalate/(R)-2-methylmalate dehydratase small subunit: A7E77_12930.
Step 4: D-erythro-3-Methylmalate <=> 2-Oxobutanoate. 2-Oxobutanoate + CO2 + NADH + H+ <=> D-erythro-3-Methylmalate + NAD+ (R00994, EC 1.1.1.85). Catalysed by 3-isopropylmalate dehydrogenase: A7E77_09870.

## Arginine succinyltransferase pathway, arginine => glutamate (module M00879, partly present)
Step 1: L-Arginine <=> N2-Succinyl-L-arginine. Succinyl-CoA + L-Arginine <=> CoA + N2-Succinyl-L-arginine (R00832, EC 2.3.1.109). Catalysed by arginine N-succinyltransferase: A7E77_15570.
Step 2: N2-Succinyl-L-arginine <=> N2-Succinyl-L-ornithine. N2-Succinyl-L-arginine + 2 H2O <=> N2-Succinyl-L-ornithine + CO2 + 2 Ammonia (R04189, EC 3.5.3.23). Catalysed by succinylarginine dihydrolase: A7E77_15575.
Step 3: N2-Succinyl-L-ornithine <=> N-Succinyl-L-glutamate 5-semialdehyde. Reaction R04217. No gene is listed for this step.
Step 4: N-Succinyl-L-glutamate 5-semialdehyde <=> N-Succinyl-L-glutamate. N-Succinyl-L-glutamate 5-semialdehyde + NAD+ + H2O <=> N-Succinyl-L-glutamate + NADH + H+ (R05049, EC 1.2.1.71). Catalysed by succinylglutamic semialdehyde dehydrogenase: A7E77_01600.
Step 5: N-Succinyl-L-glutamate <=> L-Glutamate. Reaction R00411. No gene is listed for this step.

## Thiamine salvage pathway, HMP/HET => TMP (module M00899, partly present)
Step 1: 5-(2-Hydroxyethyl)-4-methylthiazole <=> 4-Methyl-5-(2-phosphooxyethyl)thiazole. Reaction R04448. No gene is listed for this step.
Step 2: New starting compound: 4-Amino-5-hydroxymethyl-2-methylpyrimidine <=> 4-Amino-2-methyl-5-(phosphooxymethyl)pyrimidine. ATP + 4-Amino-5-hydroxymethyl-2-methylpyrimidine <=> ADP + 4-Amino-2-methyl-5-(phosphooxymethyl)pyrimidine (R03471, EC 2.7.1.49). Catalysed by hydroxymethylpyrimidine/phosphomethylpyrimidine kinase: A7E77_05765.
Step 3: 4-Amino-2-methyl-5-(phosphooxymethyl)pyrimidine <=> 4-Amino-5-hydroxymethyl-2-methylpyrimidine diphosphate. Reaction R04509 (A7E77_05765), as in step 7 of module M00127.
Step 4: 4-Amino-5-hydroxymethyl-2-methylpyrimidine diphosphate + 4-Methyl-5-(2-phosphooxyethyl)thiazole <=> Thiamin monophosphate. 4-Amino-5-hydroxymethyl-2-methylpyrimidine diphosphate + 4-Methyl-5-(2-phosphooxyethyl)thiazole <=> Diphosphate + Thiamin monophosphate (R03223, EC 2.5.1.3). Catalysed by thiamine-phosphate pyrophosphorylase: A7E77_01195, A7E77_07530.

## UDP-MurNAc biosynthesis, anhMurNAc => UDP-MurNAc (module M00996, partly present)
Step 1: 1,6-Anhydro-N-acetyl-beta-muramate <=> N-Acetylmuramic acid 6-phosphate. ATP + 1,6-Anhydro-N-acetyl-beta-muramate + H2O <=> ADP + N-Acetylmuramic acid 6-phosphate (R12755, EC 2.7.1.170). Catalysed by anhydro-N-acetylmuramic acid kinase: A7E77_00950.
Step 2: N-Acetylmuramic acid 6-phosphate <=> N-Acetylmuramate. Reaction R11785. No gene is listed for this step.
Step 3: N-Acetylmuramate <=> N-Acetylmuramic acid alpha-1-phosphate. N-Acetylmuramate + ATP <=> N-Acetylmuramic acid alpha-1-phosphate + ADP (R11024, EC 2.7.1.221). Catalysed by N-acetylmuramate 1-kinase: A7E77_14290.
Step 4: N-Acetylmuramic acid alpha-1-phosphate <=> UDP-N-acetylmuramate. N-Acetylmuramic acid alpha-1-phosphate + UTP <=> UDP-N-acetylmuramate + Diphosphate (R11025, EC 2.7.7.99). Catalysed by N-acetyl-alpha-D-muramate 1-phosphate uridylyltransferase: A7E77_14295.

## C10-C20 isoprenoid biosynthesis, bacteria (module M00364, partly present)
Step 1: Dimethylallyl diphosphate + Isopentenyl diphosphate <=> Geranyl diphosphate. Dimethylallyl diphosphate + Isopentenyl diphosphate <=> Diphosphate + Geranyl diphosphate (R01658, EC 2.5.1.1). Catalysed by farnesyl diphosphate synthase: A7E77_04905.
Step 2: Geranyl diphosphate + Isopentenyl diphosphate <=> trans,trans-Farnesyl diphosphate. Geranyl diphosphate + Isopentenyl diphosphate <=> Diphosphate + trans,trans-Farnesyl diphosphate (R02003, EC 2.5.1.10). Catalysed by farnesyl diphosphate synthase: A7E77_04905.
Step 3: trans,trans-Farnesyl diphosphate + Isopentenyl diphosphate <=> Geranylgeranyl diphosphate. Reaction R02061. No gene is listed for this step.

## GABA biosynthesis, eukaryotes, putrescine => GABA (module M00135, partly present)
Step 1: Putrescine <=> N-Acetylputrescine. Reaction R01156. No gene is listed for this step.
Step 2: N-Acetylputrescine <=> N4-Acetylaminobutanal. N-Acetylputrescine + H2O + Oxygen <=> N4-Acetylaminobutanal + Ammonia + Hydrogen peroxide (R04025, EC 1.4.3.4). Catalysed by monoamine oxidase: A7E77_12345.
Step 3: N4-Acetylaminobutanal <=> 4-Acetamidobutanoate. N4-Acetylaminobutanal + NAD+ + H2O <=> 4-Acetamidobutanoate + NADH + H+ (R05050, EC 1.2.1.3). Catalysed by aldehyde dehydrogenase (NAD+): A7E77_11225.
Step 4: 4-Acetamidobutanoate <=> 4-Aminobutanoate. Reaction R01987. No gene is listed for this step.

## Galactose degradation, Leloir pathway, galactose => alpha-D-glucose-1P (module M00632, partly present)
Step 1: D-Galactose <=> alpha-D-Galactose (R10619, EC 5.1.3.3). Catalysed by aldose 1-epimerase: A7E77_05055.
Step 2: alpha-D-Galactose <=> alpha-D-Galactose 1-phosphate. Reaction R01092. No gene is listed for this step.
Step 3: alpha-D-Galactose 1-phosphate + UDP-glucose <=> UDP-alpha-D-galactose + D-Glucose 1-phosphate. Reaction R00955. No gene is listed for this step.
Step 4: UDP-alpha-D-galactose <=> UDP-glucose. UDP-glucose <=> UDP-alpha-D-galactose (R00291, EC 5.1.3.2). Catalysed by UDP-glucose 4-epimerase: A7E77_08730.

## Lutein biosynthesis, plants, lycopene => lutein (module M01040, partly present)
Step 1: Lycopene <=> delta-Carotene. Reaction R06963. No gene is listed for this step.
Step 2: delta-Carotene <=> alpha-Carotene (R06962, EC 5.5.1.19). Catalysed by lycopene beta-cyclase: A7E77_09410.
Step 3: alpha-Carotene <=> Zeinoxanthin. alpha-Carotene + 2 Reduced ferredoxin + H+ + Oxygen <=> Zeinoxanthin + 2 Oxidized ferredoxin + H2O (R07530, EC 1.14.15.24). Catalysed by beta-carotene 3-hydroxylase: A7E77_07315.
Step 4: Zeinoxanthin <=> Lutein. Reaction R07531. No gene is listed for this step.

## Further reactions
(25R)-3alpha,7alpha,12alpha-Trihydroxy-5beta-cholestan-26-oyl-CoA <=> (25S)-3alpha,7alpha,12alpha-Trihydroxy-5beta-cholestan-26-oyl-CoA (R08734, EC 5.1.99.4). Catalysed by alpha-methylacyl-CoA racemase: A7E77_11035.
(25R)-3alpha,7alpha-Dihydroxy-5beta-cholestanoyl-CoA <=> (25S)-3alpha,7alpha-Dihydroxy-5beta-cholestanoyl-CoA (R08739, EC 5.1.99.4). Catalysed by alpha-methylacyl-CoA racemase: A7E77_11035.
Delta7-Avenasterol <=> 5-Dehydroavenasterol. Delta7-Avenasterol + 2 Ferrocytochrome b5 + Oxygen + 2 H+ <=> 5-Dehydroavenasterol + 2 Ferricytochrome b5 + 2 H2O (R07486, EC 1.14.19.20). Catalysed by Delta7-sterol 5-desaturase: A7E77_06785.
Episterol <=> 5-Dehydroepisterol. Episterol + 2 Ferrocytochrome b5 + Oxygen + 2 H+ <=> 5-Dehydroepisterol + 2 Ferricytochrome b5 + 2 H2O (R07491, EC 1.14.19.20). Catalysed by Delta7-sterol 5-desaturase: A7E77_06785.
3-Oxopropanoate <=> 3-Hydroxypropanoate. 3-Hydroxypropanoate + NADP+ <=> 3-Oxopropanoate + NADPH + H+ (R09289, EC 1.1.1.-). Catalysed by 3-hydroxypropanoate dehydrogenase: A7E77_15485.
3-Hydroxypropionyl-CoA <=> Propenoyl-CoA. 3-Hydroxypropionyl-CoA <=> Propenoyl-CoA + H2O (R03045, EC 4.2.1.17). Catalysed by enoyl-CoA hydratase: A7E77_03930.
Lathosterol <=> 7-Dehydrocholesterol. Lathosterol + 2 Ferrocytochrome b5 + Oxygen + 2 H+ <=> 7-Dehydrocholesterol + 2 Ferricytochrome b5 + 2 H2O (R07215, EC 1.14.19.20). Catalysed by Delta7-sterol 5-desaturase: A7E77_06785.
2-Hydroxymuconate <=> gamma-Oxalocrotonate (R03966, EC 5.3.2.6). Catalysed by 4-oxalocrotonate tautomerase: A7E77_10375.
2-Hydroxy-5-methyl-cis,cis-muconate <=> 2-Oxo-5-methyl-cis-muconate (R05389, EC 5.3.2.6). Catalysed by 4-oxalocrotonate tautomerase: A7E77_10375.
3-Oxo-OPC8-CoA <=> OPC6-CoA. OPC6-CoA + Acetyl-CoA <=> CoA + 3-Oxo-OPC8-CoA (R07891, EC 2.3.1.16). Catalysed by acetyl-CoA acyltransferase: A7E77_09335, A7E77_10415, A7E77_14480.
3-Oxo-OPC6-CoA <=> OPC4-CoA. OPC4-CoA + Acetyl-CoA <=> CoA + 3-Oxo-OPC6-CoA (R07895, EC 2.3.1.16). Catalysed by acetyl-CoA acyltransferase: A7E77_09335, A7E77_10415, A7E77_14480.
3-Oxo-OPC4-CoA <=> (+)-7-Isojasmonic acid CoA. (+)-7-Isojasmonic acid CoA + Acetyl-CoA <=> CoA + 3-Oxo-OPC4-CoA (R07899, EC 2.3.1.16). Catalysed by acetyl-CoA acyltransferase: A7E77_09335, A7E77_10415, A7E77_14480.
Acetoacetyl-CoA <=> (R)-3-Hydroxybutanoyl-CoA. (R)-3-Hydroxybutanoyl-CoA + NADP+ <=> Acetoacetyl-CoA + NADPH + H+ (R01977, EC 1.1.1.36). Catalysed by acetoacetyl-CoA reductase: A7E77_06545.
(2S)-Ethylmalonyl-CoA <=> (2R)-Ethylmalonyl-CoA (R09979, EC 5.1.99.1). Catalysed by methylmalonyl-CoA/ethylmalonyl-CoA epimerase: A7E77_07840.
2-Oxoglutarate <=> L-Glutamate. L-Glutamate + NADP+ + H2O <=> 2-Oxoglutarate + Ammonia + NADPH + H+ (R00248, EC 1.4.1.13). Catalysed by glutamate synthase (NADPH) large chain: A7E77_08235; glutamate synthase (NADPH) small chain: A7E77_08225.
